Ubiquinone and other terpenoid-quinone biosynthesis in Lachnoclostridium nov ERR2230109
Subsystem of AGORA2 Lachnoclostridium nov ERR2230109, a genome-scale metabolic model of Lachnoclostridium nov ERR2230109, version 2.01. It holds 13 reactions.
Reactions are grouped by the subsystem they have in other AGORA2 strains.

1. Chorismate pyruvate lyase (CHRPL), EC 4.1.3.40
   chorismate => 4-hydroxybenzoate + Pyruvate  (cytoplasm)
   MetaNetX MNXR1161

2. Hydroxybenzoate octaprenyltransferase (HBZOPT), EC 2.5.1.39
   4-hydroxybenzoate + all-trans-Octaprenyl diphosphate => 3-Octaprenyl-4-hydroxybenzoate + Diphosphate  (cytoplasm)
   MetaNetX MNXR55621

3. Octaprenyl-hydroxybenzoate decarboxylase (OPHBDC), EC 4.1.1.-
   3-Octaprenyl-4-hydroxybenzoate + H+ => 2-Octaprenylphenol + CO2  (cytoplasm)
   MetaNetX MNXR3978

4. 2-Octaprenylphenol hydroxylase (anaerobic) (OPHHX3)
   2-Octaprenylphenol + 2 ATP + 3 H2O + NAD+ => 2-Octaprenyl-6-hydroxyphenol + 2 ADP + 3 H+ + NADH + 2 phosphate  (cytoplasm)
   MetaNetX MNXR3981

5. 2-octaprenyl-6-hydroxyphenol methylase (OHPHM), EC 2.1.1.222, 2.1.1.64
   2-Octaprenyl-6-hydroxyphenol + S-Adenosyl-L-methionine => 2-Octaprenyl-6-methoxyphenol + S-Adenosyl-L-homocysteine + H+  (cytoplasm)
   MetaNetX MNXR3953

6. 2-octaprenyl-6-methoxyphenol hydroxylase (anaerobic) (OMPHHX3), EC 1.14.13.-
   2-Octaprenyl-6-methoxyphenol + 2 ATP + 3 H2O + NAD+ => 2-Octaprenyl-6-methoxy-1,4-benzoquinol + 2 ADP + 3 H+ + NADH + 2 phosphate  (cytoplasm)

7. 2-Octaprenyl-6-methoxy-benzoquinol methylase (OMBZLM), EC 2.1.1.201
   2-Octaprenyl-6-methoxy-1,4-benzoquinol + S-Adenosyl-L-methionine => 2-Octaprenyl-3-methyl-6-methoxy- 1,4-benzoquinol + S-Adenosyl-L-homocysteine + H+  (cytoplasm)
   MetaNetX MNXR69584

8. 2-Octaprenyl-3-methyl-6-methoxy-1,4-benzoquinol hydroxylase (anaerobic) (OMMBLHX3), EC 1.14.13.-
   2-Octaprenyl-3-methyl-6-methoxy- 1,4-benzoquinol + 2 ATP + 3 H2O + NAD+ => 2-Octaprenyl-3-methyl-5-hydroxy-6-methoxy-1,4-benzoquinol + 2 ADP + 3 H+ + NADH + 2 phosphate  (cytoplasm)
   MetaNetX MNXR69587

9. 3-Dimethylubiquinonol 3-methyltransferase (DMQMT), EC 2.1.1.64
   2-Octaprenyl-3-methyl-5-hydroxy-6-methoxy-1,4-benzoquinol + S-Adenosyl-L-methionine => S-Adenosyl-L-homocysteine + H+ + Ubiquinol-8  (cytoplasm)
   MetaNetX MNXR1632

10. S-adenosylmethione:2-demthylmenaquinone methyltransferase (menaquinone 7), reversed (AMMQT7rev), EC 2.1.1.163
   S-Adenosyl-L-homocysteine + H+ + Menaquinone 7 => 2-Demethylmenaquinone 7 + S-Adenosyl-L-methionine  (cytoplasm)
   MetaNetX MNXR81103

11. 1,4-dihydroxy-2-naphthoate polyprenyltransferase (DHNAOT7), EC 2.5.1.74
   2-Demethylmenaquinone 7 + CO2 + NADH + Diphosphate => 1,4-Dihydroxy-2-naphthoate + all-trans-Heptaprenyl diphosphate + NAD+  (cytoplasm)
   MetaNetX MNXR79883

12. 1,4-dihydroxy-2-naphthoate octaprenyltransferase (DHNAOT4), EC 2.5.1.74
   1,4-Dihydroxy-2-naphthoate + H+ + all-trans-Octaprenyl diphosphate => 2-Demethylmenaquinol 8 + CO2 + Diphosphate  (cytoplasm)
   MetaNetX MNXR55224

13. S-adenosylmethione:2-demthylmenaquinone methyltransferase (menaquinone 8) (AMMQT8)
   2-Demethylmenaquinone 8 + S-Adenosyl-L-methionine => S-Adenosyl-L-homocysteine + H+ + Menaquinone 8  (cytoplasm)